One subsystem of 1262696.0 (lanl/friendlyNets), a genome-scale metabolic model of Alistipes sp. CAG:514: 7 reactions and 7 genes.
The model file names no subsystems; reactions are grouped by the subsystem or pathway that their identifiers have in BiGG, VMH, KEGG or MetaCyc, so a group may be only a fragment of its pathway.

reaction | equation | compartment | EC | gene rule | PMID
ATP:D-tagatose-6-phosphate 1-phosphotransferase | D-Tagatose 6-phosphate + ATP → D-Tagatose 1,6-biphosphate + ADP + H+ | cytosol | 2.7.1.11, 2.7.1.144, 2.7.1.56 | CCX51537.1 | -
UDPglucose 4-epimerase | UDP-glucose ⇌ UDP-galactose | cytosol | 5.1.3.2 | CCX52481.1 | -
a-galactosidase (stachyose) | Stachyose + H2O → Galactose + Melitose | cytosol | 3.2.1.22 | CCX51450.1 or CCX51461.1 or CCX51449.1 | -
melibiose galactohydrolase | Melibiose + H2O ⇌ D-Glucose + Galactose | cytosol | 3.2.1.22 | CCX51450.1 or CCX51461.1 or CCX51449.1 | -
ATP:D-galactose 1-phosphotransferase | ATP + Galactose → D-Galactose 1-phosphate + ADP + H+ | cytosol | 2.7.1.6 | CCX53086.1 or CCX53027.1 | -
Raffinose galactohydrolase | Melitose + H2O → Sucrose + Galactose | cytosol | 3.2.1.22 | CCX51450.1 or CCX51461.1 or CCX51449.1 | -
rxn03838 | Manninotriose + H2O → Galactose + Melibiose | cytosol | 3.2.1.22 | CCX51450.1 or CCX51461.1 or CCX51449.1 | -

Subsystem: Galactose metabolism